AGORA2 Pseudomonas stutzeri DSM 4166: genome-scale metabolic model of Pseudomonas stutzeri DSM 4166 (version 2.01)
AGORA2 reconstructs the metabolism of human-associated microbes: drafts from KBase/ModelSEED refined with the DEMETER pipeline (Heinken et al. 2023, PMID 36658342).

The model has 1727 reactions, 1480 metabolites and 973 genes. Metabolites by compartment: cytoplasm 1162, extracellular 159, periplasm 159.
Reactions are grouped by the subsystem they have in other AGORA2 strains.

Subsystems (reactions, genes):
- Transport, periplasmatic: 334, 0
- Glycerophospholipid metabolism: 183, 26
- Exchange/demand reaction: 176, 110
- Fatty acid synthesis: 131, 22
- Nucleotide interconversion: 65, 40
- Valine, leucine, and isoleucine metabolism: 39, 39
- Cell wall biosynthesis: 38, 28
- Arginine and proline metabolism: 36, 38
- Folate metabolism: 30, 28
- Lipopolysaccharide biosynthesis: 30, 21
- Respiration: 29, 25
- Glycolysis/gluconeogenesis: 28, 41
- Citric acid cycle: 25, 27
- Ubiquinone and other terpenoid-quinone biosynthesis: 23, 19
- Vitamin B12 metabolism: 20, 24
- Pentose phosphate pathway: 20, 26
- Methionine and cysteine metabolism: 19, 29
- Glycine, serine, alanine, and threonine metabolism: 19, 39
- Biotin metabolism: 18, 9
- Peptide metabolism: 18, 3
- Terpenoid backbone biosynthesis: 17, 11
- Pyruvate metabolism: 16, 27
- Starch and sucrose metabolism: 15, 12
- Vitamin B2 metabolism: 15, 17
- NAD metabolism: 15, 18
- Histidine metabolism: 15, 17
- Phenylalanine metabolism: 15, 20
- Vitamin B6 metabolism: 14, 19
- Propanoate metabolism: 14, 18
- Thiamine metabolism: 14, 13
- Pyrimidine catabolism: 14, 15
- Lysine metabolism: 13, 12
- CoA synthesis: 12, 11
- Butanoate metabolism: 12, 18
- Tryptophan metabolism: 12, 16
- Glutamate metabolism: 12, 15
- Purine synthesis: 12, 12
- Nitrogen metabolism: 12, 11
- Glyoxylate and dicarboxylate metabolism: 12, 27
- Benzoate degradation: 10, 13
- Fatty acid oxidation: 10, 8
- Pyrimidine synthesis: 10, 17
- Fructose and mannose metabolism: 10, 9
- Purine catabolism: 9, 11
- Alanine and aspartate metabolism: 9, 16
- Sulfur metabolism: 9, 12
- Heme synthesis: 9, 8
- Pentose and glucuronate interconversions: 8, 8
- Glutathione metabolism: 8, 10
- Tyrosine metabolism: 7, 20
- Urea cycle: 7, 10
- Aminosugar metabolism: 7, 10
- Beta-alanine metabolism: 6, 10
- Unassigned: 6, 6
- Cholesterol metabolism: 5, 6
- Nucleotide salvage pathway: 4, 4
- Drug metabolism: 4, 1
- Ascorbate and aldarate metabolism: 4, 6
- Galactose metabolism: 3, 6
- Squalene and cholesterol synthesis: 3, 3
- Others: 3, 9
- Inositol phosphate metabolism: 3, 2
- ROS detoxification: 3, 12
- Aminobenzoate degradation: 2, 2
- Vitamin A metabolism: 2, 10
- Transport, extracellular: 2, 2
- Methane metabolism: 2, 1
- Nucleotide sugar metabolism: 2, 4
- tRNA Charging: 2, 2
- Tetrahydrobiopterin metabolism: 2, 3
- Miscellaneous: 2, 8
- Bile acid synthesis: 2, 11
- Selenoamino acid metabolism: 2, 4
- N-glycan degradation: 1, 0
- N-glycan metabolism: 1, 0
- Biosynthesis of siderophore group nonribosomal peptides: 1, 3
- CoA catabolism: 1, 1
- Oxidative phosphorylation: 1, 1
- Carbon fixation in photosynthetic organisms: 1, 1
- Zeatin biosynthesis: 1, 0
- Reactions with no subsystem: 1, 0

Biomass reaction biomass462: 0.0030965 10-Formyltetrahydrofolate + 0.0030965 2-Demethylmenaquinone 8 + 0.0030965 5-Methyltetrahydrofolate + 0.0030965 acyl carrier protein + 0.025011 Peptidoglycan polymer (n subunits) + 0.0030965 Adenosylcobalamin + 0.42793 L-alanine + 0.0030965 S-Adenosyl-L-methionine + 0.2467 L-arginine + 0.20083 L-asparagine + 0.20083 L-aspartate + 40.1102 ATP + 0.0030965 calcium(2+) + 0.0030965 Chloride + 0.010648 cardiolipin (tetraoctadecanoyl, n-C18:0) + 0.010648 cardiolipin (14-methyl-hexadecanoyl, anteiso-C17) + 0.010648 cardiolipin (15-methyl-hexadecanoyl, iso-C17) + 0.0030965 Coenzyme A + 0.0030965 Co2+ + 0.025011 core oligosaccharide lipid A + 0.084104 CTP + 0.0030965 Cu2+ + 0.076146 L-cysteine + 0.011523 dATP + 0.020513 dCTP + 0.020513 dGTP + DNA replication + 0.02504 dTDP-L-rhamnose + 0.011523 dTTP + 0.0030965 Flavin adenine dinucleotide oxidized + 0.0030965 Fe2+ + 0.0030965 Fe3+ + 0.21909 L-glutamine + 0.21909 L-glutamate + 0.50987 Glycine + 0.0030965 Reduced glutathione + 0.13541 GTP + 35.5403 Water + 0.079264 L-histidine + 0.2418 L-isoleucine + 0.0030965 potassium + 0.02504 KDO(2)-lipid IV(A) with laurate + 0.37539 L-leucine + 0.28544 L-lysine + 0.1278 L-methionine + 0.0030965 magnesium + 0.0030965 Mn2+ + 0.0030965 Menaquinone 8 + 0.0030965 Nicotinamide adenine dinucleotide + 0.0030965 Nicotinamide adenine dinucleotide phosphate + 0.010648 phosphatidylethanolamine (dioctadecanoyl, n-C18:0) + 0.010648 Phosphatidylethanolamine (14-methyl-hexadecanoyl, anteiso-C17) + 0.010648 Phosphatidylethanolamine (15-methyl-hexadecanoyl, iso-C17) + 0.010648 Phosphatidylglycerol (dioctadecanoyl, n-C18:0) + 0.010648 Phosphatidylglycerol (14-methyl-hexadecanoyl, anteiso-C17) + 0.010648 Phosphatidylglycerol (15-methyl-hexadecanoyl, iso-C17) + 0.15452 L-phenylalanine + 0.0030965 Protoheme + 0.18435 L-proline + Protein biosynthesis + 0.0030965 Putrescine + 0.0030965 Pyridoxal 5-phosphate + 0.0030965 Ubiquinone-8 + 0.0030965 Riboflavin + RNA transcription + 0.17946 L-serine + 0.0030965 Siroheme + 0.0030965 sulfate + 0.0030965 Spermidine + 0.0030965 5,6,7,8-Tetrahydrofolate + 0.0030965 Thiamine diphosphate + 0.21107 L-threonine + 0.047202 L-tryptophan + 0.12068 L-tyrosine + 0.025011 Undecaprenyl diphosphate + 0.090832 UTP + 0.35223 L-valine + 0.0030965 Zinc => 0.025011 Peptidoglycan polymer (n-1 subunits) + 40 ADP + 0.0030965 apoprotein + Produced biomass + 0.0030965 Cobinamide + 0.0030965 5,6-Dimethylbenzimidazole + 40 proton + 39.9969 hydrogenphosphate + 0.48459 Diphosphate